One subsystem of output_orthofinder_from_UTI89 (PaulineGHG/aucomana), a genome-scale metabolic model of an organism or community that the file does not name: 3 reactions and 2 genes.

1. subunit of GDP-mannose 4,6-dehydratase
   GDP-α-D-mannose → GDP-4-dehydro-α-D-rhamnose + H2O  (cytosol)
   Genes: ECIAI1_2128

2. GDP-fucose synthetase chain A
   GDP-4-dehydro-α-D-rhamnose → GDP-4-dehydro-6-deoxy-β-L-galactose  (cytosol)
   Genes: ECIAI1_2127

3. GDP-fucose synthetase chain A
   GDP-4-dehydro-6-deoxy-β-L-galactose + NADPH + H+ → GDP-β-L-fucose + NADP+  (cytosol)
   Genes: ECIAI1_2127

Genes: ECIAI1_2127, ECIAI1_2128

Subsystem: GDP-L-fucose biosynthesis I (from GDP-D-mannose)